Reactions with no subsystem in Bifidobacterium bifidum (part 2 of 2)
Subsystem of Bifidobacterium_bifidum (ChildrenGutMicrobialGEMs), a genome-scale metabolic model of Bifidobacterium bifidum. It holds 391 reactions.

- ATP [cyrosol] + H2O [cyrosol] + Gly-Cys [extracellular] -> ADP [cyrosol] + Phosphate [cyrosol] + Gly-Cys [cyrosol]. Gly-Cys ABC transporters (EC 3.A.1.5.-), no gene assigned.
- NADP [cyrosol] + 2 H+ [extracellular] + NADH [cyrosol] <-> 2 H+ [cyrosol] + NADPH [cyrosol] + NAD [cyrosol]. NAD(P) transhydrogenase (EC 1.6.1.1), no gene assigned.
- ATP [cyrosol] + H2O [cyrosol] + L-methionine R-oxide [extracellular] -> H+ [cyrosol] + ADP [cyrosol] + Phosphate [cyrosol] + L-methionine R-oxide [cyrosol]. L-methionine R-oxide transport via ABC system, no gene assigned.
- H2O + NAD + Glyoxalate <-> 2 H+ + NADH + Oxalate in the cyrosol. aldehyde dehydrogenase (glyoxylate, NAD), no gene assigned.
- H+ + NADPH + 10-methyl-3-oxo-undecanoyl-ACP <-> NADP + 10-methyl-3-hydroxy-undecanoyl-ACP in the cyrosol. 10-methyl-3-oxo-undecanoyl-ACP:NADP+ oxidoreductase (EC 1.1.1.0), no gene assigned.
- ATP + AIR + H2CO3 -> H+ + ADP + Phosphate + 5'-Phosphoribosyl-4-carboxy-5-aminoimidazole in the cyrosol. NCAIR synthetase and NCAIR mutase, no gene assigned.
- Phosphoenolpyruvate [cyrosol] + CELB [extracellular] <-> Pyruvate [cyrosol] + cellobiose 6-phoshate [cyrosol]. cellobiose transport via PEP:Pyr PTS, no gene assigned.
- Phosphoenolpyruvate [cyrosol] + Dulcose [extracellular] <-> Pyruvate [cyrosol] + Galactitol 1-phosphate [cyrosol]. Galactitol transport via PEP:Pyr PTS, no gene assigned.
- Phosphoenolpyruvate [cyrosol] + D-Glucose [extracellular] <-> Pyruvate [cyrosol] + D-glucose-6-phosphate [cyrosol]. Glucose-phosphotransferase (PTS) system, no gene assigned.
- Phosphoenolpyruvate [cyrosol] + D-Fructose [extracellular] <-> Pyruvate [cyrosol] + D-fructose-1-phosphate [cyrosol]. D-fructose transport via PEP:Pyr PTS, no gene assigned.
- Phosphoenolpyruvate [cyrosol] + Salicin [extracellular] <-> Pyruvate [cyrosol] + Salicin-6P [cyrosol]. salicin transport via PEP:Pyr PTS, no gene assigned.
- Phosphoenolpyruvate [cyrosol] + D-Mannitol [extracellular] <-> Pyruvate [cyrosol] + D-mannitol-1-phosphate [cyrosol]. mannitol transport via PEP:Pyr PTS, no gene assigned.
- Phosphoenolpyruvate [cyrosol] + Sorbitol [extracellular] <-> Pyruvate [cyrosol] + Sorbitol 6-phosphate [cyrosol]. D-sorbitol transport via PEP:Pyr PTS, no gene assigned.
- Phosphoenolpyruvate [cyrosol] + GLUM [extracellular] <-> Pyruvate [cyrosol] + D-Glucosamine phosphate [cyrosol]. D-glucosamine transport via PEP:Pyr PTS, no gene assigned.
- ALCTT + TPP <-> Pyruvate + 2-Hydroxyethyl-ThPP in the cyrosol. 2-Acetolactate pyruvate-lyase (carboxylating) (EC 2.2.1.6), no gene assigned.
- Phosphoenolpyruvate [cyrosol] + N-Acetyl-D-glucosamine [extracellular] <-> Pyruvate [cyrosol] + N-Acetyl-D-glucosamine 6-phosphate [cyrosol]. N-Acetyl-D-glucosamine transport via PEP:Pyr PTS, no gene assigned.
- Phosphoenolpyruvate [cyrosol] + TRHL [extracellular] <-> Pyruvate [cyrosol] + Trehalose 6-phosphate [cyrosol]. trehalose transport via PEP:Pyr PTS (EC 2.7.1.69), no gene assigned.
- Phosphoenolpyruvate [cyrosol] + D-Mannose [extracellular] <-> Pyruvate [cyrosol] + D-mannose-6-phosphate [cyrosol]. D-mannose transport via PEP:Pyr PTS, no gene assigned.
- Phosphoenolpyruvate [cyrosol] + Sucrose [extracellular] <-> Pyruvate [cyrosol] + 6-Phosphosucrose [cyrosol]. sucrose transport via PEP:Pyr PTS, no gene assigned.
- Phosphoenolpyruvate [cyrosol] + Maltose [extracellular] <-> Pyruvate [cyrosol] + maltose-6-phosphate [cyrosol]. maltose transport via PEP:Pyr PTS, no gene assigned.
- Phosphoenolpyruvate [cyrosol] + Ursin [extracellular] <-> Pyruvate [cyrosol] + Arbutin-6P [cyrosol]. arbutin transport via PEP:Pyr PTS, no gene assigned.
- Pyruvate + D-Arabinose -> KDO in the cyrosol. 3-Deoxy-D-manno-octulosonate D-arabinose-lyase (EC 4.1.2.23), encoded by unknown gene.
- H2O + Arbutin-6P <-> Quinol + D-glucose-6-phosphate in the cyrosol. Arbutin 6-phosphate glucohydrolase (EC 3.2.1.86), no gene assigned.
- NADP + D-glucose-6-phosphate <-> H+ + NADPH + 6-phospho-D-glucono-1-5-lactone in the cyrosol. D-Glucose-6-phosphate:NADP+ 1-oxoreductase (EC 1.1.1.49), no gene assigned.
- 2-Oxobutyrate + 2-Hydroxyethyl-ThPP <-> 2-Aceto-2-hydroxybutanoate + TPP in the cyrosol. (S)-2-Aceto-2-hydroxybutanoate pyruvate-lyase (carboxylating) (EC 2.2.1.6), no gene assigned.
- H2O + Salicin-6P -> D-glucose-6-phosphate + Saligenin in the cyrosol. Salicin 6-phosphate glucohydrolase (EC 3.2.1.86), no gene assigned.
- H2O + cellobiose 6-phoshate -> D-Glucose + D-glucose-6-phosphate in the cyrosol. 6-Phospho-beta-D-glucosyl-(1,4)-D-gluxose glucohydrolase (EC 3.2.1.86), no gene assigned.
- ATP [cyrosol] + H2O [cyrosol] + Phosphate [extracellular] <-> H+ [cyrosol] + ADP [cyrosol] + 2 Phosphate [cyrosol]. Orthophosphate-ABC transport (EC 3.6.3.27), no gene assigned.
- ATP [cyrosol] + H2O [cyrosol] + Gly-Tyr [extracellular] -> ADP [cyrosol] + Phosphate [cyrosol] + Gly-Tyr [cyrosol]. Gly-Try ABC transporters (EC 3.A.1.5.-), no gene assigned.
- H2O + 1,3-Bisphospho-D-glycerate -> 2 H+ + Phosphate + 3-Phosphoglycerate in the cyrosol. 3-Phospho-D-glyceroyl phosphate phosphohydrolase (EC 3.6.1.7), no gene assigned.
- S-Ribosylhomocysteine -> Homocysteine + 4-5-dihydroxy-2-3-pentanedione in the cyrosol. S-(5-deoxy-D-ribos-5-yl)-L-homocysteine homocysteine-lyase (EC 4.4.1.21), no gene assigned.
- Homocysteine + L-Serine <-> H2O + Cystathionine in the cyrosol. L-Serine hydro-lyase (adding homocysteine) (EC 4.2.1.22), no gene assigned.
- TTP + NAD <-> NADP + dTDP in the cyrosol. NAD kinase (dTTP) (EC 2.7.1.23), no gene assigned.
- H+ [extracellular] + K+ [cyrosol] <-> H+ [cyrosol] + K+ [extracellular]. potassium transport out via proton antiport (EC 2.A.37.-.-), no gene assigned.
- ATP [cyrosol] + H2O [cyrosol] + Cys-Gly [extracellular] -> H+ [cyrosol] + ADP [cyrosol] + Phosphate [cyrosol] + Cys-Gly [cyrosol]. Dipeptide transport via ABC system (cgly) (EC 3.6.3.23), no gene assigned.
- Myristoyllipoteichoic acid (n=24), linked, unsubstituted + 24 UDP-N-acetylglucosamine <-> 24 UDP + Myristoyllipoteichoic acid (n=24), linked, N-acetyl-D-glucosamine in the cyrosol. myristoyl-lipoteichoic acid synthesis (n=24), linked, N-acetylglucosamine substituted (EC 2.7.8.-), no gene assigned.
- H2O + 2-Acyl-sn-glycero-3-phosphoethanolamine tetradec-7-enoyl -> H+ + Glycerophosphoethanolamine + tetradecenoate in the cyrosol. Lysophospholipase L2 (2-acylglycerophosphoethanolamine, n-C14:1) (EC 3.1.1.5), no gene assigned.
- H+ + ATP + CoA + fa3 -> PPi + AMP + fa3coa in the cyrosol. FACOAL150(ISO) (EC 6.2.1.3), no gene assigned.
- fa3coa + 1-isopentadecanoyl-sn-glycerol 3-phosphate -> CoA + 1,2-diisopentadecanoyl-sn-glycerol 3-phosphate in the cyrosol. isopentadecanoyl-1-acylglycerol-3-phosphate O-acyltransferase (EC 2.3.1.51), no gene assigned.
- CTP + 1,2-diisopentadecanoyl-sn-glycerol 3-phosphate <-> PPi + CDP-1,2-diisopentadecanoylglycerol in the cyrosol. isopentadecanoyl-phosphatidate cytidylyltransferase (EC 2.7.7.41), no gene assigned.
- ATP + Undecaprenyl-diphospho-N-acetylmuramoyl--N-acetylglucosamine-L-ala-D-glu-meso-2-6-diaminopimeloyl-D-ala-D-ala + NH3 -> H+ + ADP + Phosphate + Undecaprenyl-diphospho-N-acetylmuramoyl-(N-acetylglucosamine)-L-alanyl-D-glutaminyl-meso-2,6-diaminopimeloyl-D-alanyl-D-alanine in the cyrosol. Undecaprenyl-diphospho-N-acetylmuramoyl-(N-acetylglucosamine)- (EC 6.3.1.2), no gene assigned.
- 24 UDP-N-acetylglucosamine + Anteisoheptadecanoyllipoteichoic acid (n=24), linked, unsubstituted <-> 24 UDP + Anteisoheptadecanoyllipoteichoic acid (n=24), linked, N-acetyl-D-glucosamine in the cyrosol. anteisoheptadecanoyl-lipoteichoic acid synthesis (n=24), linked, N-acetylglucosamine substituted (EC 2.7.8.-), no gene assigned.
- H+ + ALCTT -> CO2 + ACTN in the cyrosol. 2-Acetolactate carboxy-lyase (EC 4.1.1.5), no gene assigned.
- ATP [cyrosol] + H2O [cyrosol] + ala-L-glu-L [extracellular] -> H+ [cyrosol] + ADP [cyrosol] + Phosphate [cyrosol] + ala-L-glu-L [cyrosol]. Dipeptide transport via ABC system (ala-glu) (EC 3.A.1.5.-), no gene assigned.
- ATP [cyrosol] + H2O [cyrosol] + L-Methionine [extracellular] -> H+ [cyrosol] + ADP [cyrosol] + L-Methionine [cyrosol] + Phosphate [cyrosol]. L-Methionine ABC transport (EC 3.6.3.22), no gene assigned.
- H2O + 2-Acyl-sn-glycero-3-phosphoglycerol tetradec-7-enoyl -> H+ + Glycerophosphoglycerol + tetradecenoate in the cyrosol. Lysophospholipase L2 (2-acylglycerophosphoglycerol, n-C14:1) (EC 3.1.1.5), no gene assigned.
- H2O + GTP -> H+ + Formate + 7,8-Dihydroneopterin 3'-triphosphate in the cyrosol. GTP 7,8-8,9-dihydrolase (EC 3.5.4.16), no gene assigned.
- ATP + Formate + GAR -> H+ + ADP + Phosphate + N-Formyl-GAR in the cyrosol. glycinamide ribonucleotide transformylase (EC 2.1.2.-), no gene assigned.
- 1-octadec-11-enoyl-sn-glycerol 3-phosphate + Octadecenoyl-ACP -> ACP + 1,2-dioctadec-11-enoyl-sn-glycerol 3-phosphate in the cyrosol. 1-octadec-7-enoyl-sn-glycerol 3-phosphate O-acyltransferase (n-C18:1) (EC 2.3.1.51), no gene assigned.
- CTP + 1,2-dioctadec-11-enoyl-sn-glycerol 3-phosphate <-> PPi + CDP-1,2-dioctadec-11-enoylglycerol in the cyrosol. CDP-diacylglycerol synthetase (n-C18:1) (EC 2.7.7.41), no gene assigned.
- Ubiquinone-8 + FADH2 -> FAD + Ubiquinol-8 in the cyrosol. succinate dehyrdogenase, no gene assigned.
- H+ + H2O + L-2-Lysophosphatidylethanolamine -> Glycerophosphoethanolamine + ocdca in the cyrosol. Lysophospholipase L1 (2-acylglycerophosphoethanolamine, n-C18:0) (periplasm) (EC 3.1.1.5), no gene assigned.
- ATP [cyrosol] + H2O [cyrosol] + gly-asp-L [extracellular] -> H+ [cyrosol] + ADP [cyrosol] + Phosphate [cyrosol] + gly-asp-L [cyrosol]. Dipeptide transport via ABC system (gly-asp) (EC 3.6.3.23), no gene assigned.
- 6 H+ [cyrosol] + 0.5 O2 [cyrosol] + 2 Cytochrome c2+ [cyrosol] <-> H2O [cyrosol] + 4 H+ [extracellular] + 2 Cytochrome c3+ [cyrosol]. cytochrome-c oxidase (H+/e- = 2) (EC 1.9.3.1), no gene assigned.
- 4 H+ + O2 + 4 Cytochrome c2+ <-> 2 H2O + 4 Cytochrome c3+ in the cyrosol. Ferrocytochrome-c:oxygen oxidoreductase (EC 1.7.2.1), no gene assigned.
- ALCTT <-> 2-Oxo-3-hydroxyisovalerate in the cyrosol. 2-Acetolactate methylmutase (EC 1.1.1.86), no gene assigned.
- ATP [cyrosol] + H2O [cyrosol] + Ala-His [extracellular] -> H+ [cyrosol] + ADP [cyrosol] + Phosphate [cyrosol] + Ala-His [cyrosol]. Dipeptide transport via ABC system (ala-his) (EC 3.6.3.23), no gene assigned.
- H+ + NADPH + 3-Oxooctodecanoyl-ACP <-> NADP + 3-Hydroxyoctodecanoyl-ACP in the cyrosol. 3-Hydroxyoctodecanoyl-ACP:NADP+ oxidoreductase (EC 1.1.1.0), no gene assigned.
- ATP [cyrosol] + H2O [cyrosol] + Gly-Leu [extracellular] -> ADP [cyrosol] + Phosphate [cyrosol] + Gly-Leu [cyrosol]. Gly-Leu ABC transporters (EC 3.A.1.5.-), no gene assigned.
- ATP [cyrosol] + H2O [cyrosol] + ala-L-asp-L [extracellular] -> H+ [cyrosol] + ADP [cyrosol] + Phosphate [cyrosol] + ala-L-asp-L [cyrosol]. Dipeptide transport via ABC system (ala-asp) (EC 3.6.3.23), no gene assigned.
- 1-hexadecanoyl-sn-glycerol 3-phosphate + Palmitoyl-CoA -> CoA + 1,2-dihexadecanoyl-sn-glycerol 3-phosphate in the cyrosol. palmitoyl-1-acylglycerol-3-phosphate O-acyltransferase (EC 2.3.1.51), no gene assigned.
- CTP + 1,2-dihexadecanoyl-sn-glycerol 3-phosphate <-> PPi + CDP-1,2-dihexadecanoylglycerol in the cyrosol. CDP-diacylglycerol synthetase (n-C16:0) (EC 2.7.7.41), no gene assigned.
- CMP + 1,2-dihexadecanoyl-sn-glycerol 3-phosphate -> H2O + CDP-1,2-dihexadecanoylglycerol in the cyrosol. CDP-Diacylglycerol pyrophostatase (n-C16:0) (EC 3.6.1.26), encoded by unknown gene.
- 24 UDP-N-acetylglucosamine + Isohexadecanoyllipoteichoic acid (n=24), linked, unsubstituted <-> 24 UDP + Isohexadecanoyllipoteichoic acid (n=24), linked, N-acetyl-D-glucosamine in the cyrosol. isohexadecanoyl-lipoteichoic acid synthesis (n=24), linked, N-acetylglucosamine substituted (EC 2.7.8.-), no gene assigned.
- H+ + NADPH + 8-methyl-3-oxo-nonanoyl-ACP <-> NADP + 8-methyl-3-hydroxy-nonanoyl-ACP in the cyrosol. 8-methyl-3-oxo-nonanoyl-ACP:NADP+ oxidoreductase (EC 1.1.1.0), no gene assigned.
- 24 UDP-N-acetylglucosamine + Stearoyllipoteichoic acid (n=24), linked, unsubstituted <-> 24 UDP + Stearoyllipoteichoic acid (n=24), linked, N-acetyl-D-glucosamine in the cyrosol. stearoyl-lipoteichoic acid synthesis (n=24), linked, N-acetylglucosamine substituted (EC 2.7.8.-), no gene assigned.
- H+ + ATP + CoA + fa6 -> PPi + AMP + fa6coa in the cyrosol. FACOAL160(ISO) (EC 6.2.1.3), no gene assigned.
- 1-isohexadecanoyl-sn-glycerol 3-phosphate + fa6coa -> CoA + 1,2-diisohexadecanoyl-sn-glycerol 3-phosphate in the cyrosol. isohexadecanoyl-1-acylglycerol-3-phosphate O-acyltransferase (EC 2.3.1.51), no gene assigned.
- 1,2-diisohexadecanoyl-sn-glycerol 3-phosphate + CTP <-> PPi + CDP-1,2-diisohexadecanoylglycerol in the cyrosol. isohexadecanoyl-phosphatidate cytidylyltransferase (EC 2.7.7.41), no gene assigned.
- ATP [cyrosol] + H2O [cyrosol] + Maltohexaose [extracellular] -> H+ [cyrosol] + ADP [cyrosol] + Phosphate [cyrosol] + Maltohexaose [cyrosol]. maltohexaose transport via ABC system, no gene assigned.
- NAD + Dihydrolipoamide <-> H+ + NADH + Lipoamide in the cyrosol. Dihydrolipoamide:NAD+ oxidoreductase (EC 1.8.1.4), no gene assigned.
- H+ [cyrosol] + Phosphate [cyrosol] -> H+ [extracellular] + Phosphate [extracellular]. PIt6 (EC 2.A.20.-.-), no gene assigned.
- ATP [cyrosol] + H2O [cyrosol] + Ala-Gln [extracellular] -> H+ [cyrosol] + ADP [cyrosol] + Phosphate [cyrosol] + Ala-Gln [cyrosol]. Dipeptide transport via ABC system (ala-gln) (EC 3.6.3.23), no gene assigned.
- H+ [extracellular] + L-Valine [extracellular] <-> H+ [cyrosol] + L-Valine [cyrosol]. L-valine transport in via proton symport, no gene assigned.
- 1-hexadecanoyl-sn-glycerol 3-phosphate + Palmitoyl-ACP -> ACP + 1,2-dihexadecanoyl-sn-glycerol 3-phosphate in the cyrosol. 1-hexadecanoyl-sn-glycerol 3-phosphate O-acyltransferase (n-C16:0) (EC 2.3.1.51), no gene assigned.
- H+ + ATP + CoA + fa11 -> PPi + AMP + fa11coa in the cyrosol. FACOAL170(ISO) (EC 6.2.1.3), no gene assigned.
- NH3 [extracellular] <-> NH3 [cyrosol]. Ammonia transport via diffusion, no gene assigned.
- H2O + ADPribose -> ribose-5-phosphate + AMP in the cyrosol. ADPribose ribophosphohydrolase (EC 3.6.1.-), no gene assigned.
- H+ [extracellular] + HYXN [extracellular] <-> H+ [cyrosol] + HYXN [cyrosol]. Hypoxanthine ion-coupled transport, no gene assigned.
- ADP [cyrosol] + Phosphate [cyrosol] + 4 H+ [extracellular] <-> 3 H+ [cyrosol] + ATP [cyrosol] + H2O [cyrosol]. ATP synthase (four protons for one ATP) (EC 3.6.3.14), no gene assigned.
- Ubiquinone-8 + L-Lactate -> Pyruvate + Ubiquinol-8 in the cyrosol. L-Lactate dehydrogenase (ubiquinone) (EC 1.1.2.3), no gene assigned.
- H+ + NADPH + 12-methyl-3-oxo-tridecanoyl-ACP <-> NADP + 12-methyl-3-hydroxy-tridecanoyl-ACP in the cyrosol. 12-methyl-3-oxo-tridecanoyl-ACP:NADP+ oxidoreductase (EC 1.1.1.0), no gene assigned.
- H+ + NADPH + 14-methyl-3-oxo-pentadecanoyl-ACP <-> NADP + 14-methyl-3-hydroxy-pentadecanoyl-ACP in the cyrosol. 14-methyl-3-oxo-pentadecanoyl-ACP:NADP+ oxidoreductase (EC 1.1.1.0), no gene assigned.
- ATP [cyrosol] + H2O [cyrosol] + Fe2+ [extracellular] -> H+ [cyrosol] + ADP [cyrosol] + Phosphate [cyrosol] + Fe2+ [cyrosol]. iron (II) transport via ABC system, encoded by unknown gene.
- H+ + ATP + CoA + fa1 -> PPi + AMP + fa1coa in the cyrosol. FACOAL140(ISO) (EC 6.2.1.3), no gene assigned.
- fa1coa + 1-isotetradecanoyl-sn-glycerol 3-phosphate -> CoA + 1,2-diisotetradecanoyl-sn-glycerol 3-phosphate in the cyrosol. isotetradecanoyl-1-acylglycerol-3-phosphate O-acyltransferase (EC 2.3.1.51), no gene assigned.
- CTP + 1,2-diisotetradecanoyl-sn-glycerol 3-phosphate <-> PPi + CDP-1,2-diisotetradecanoylglycerol in the cyrosol. isotetradecanoyl-phosphatidate cytidylyltransferase (EC 2.7.7.41), no gene assigned.
- Cl- [extracellular] <-> Cl- [cyrosol]. chlorideion transport out via diffusion, no gene assigned.
- ATP [cyrosol] + H2O [cyrosol] + BIOT [extracellular] -> H+ [cyrosol] + ADP [cyrosol] + Phosphate [cyrosol] + BIOT [cyrosol]. Biotin ABC transporter, no gene assigned.
- ATP [cyrosol] + H2O [cyrosol] + gly-glu-L [extracellular] -> H+ [cyrosol] + ADP [cyrosol] + Phosphate [cyrosol] + gly-glu-L [cyrosol]. Dipeptide transport via ABC system (gly-glu), no gene assigned.
- H+ [extracellular] + Mn2+ [extracellular] -> H+ [cyrosol] + Mn2+ [cyrosol]. manganese transport in via proton symport (EC 2.A.55.-.-), no gene assigned.
- H+ + NADPH + 4-methyl-3-oxo-pentanoyl-ACP <-> NADP + 4-methyl-3-hydroxy-pentanoyl-ACP in the cyrosol. 4-methyl-3-oxo-pentanoyl-ACP:NADP+ oxidoreductase (EC 1.1.1.0), no gene assigned.
- H+ + 2-C-methyl-D-erythritol2-4-cyclodiphosphate + NADH -> H2O + NAD + 1-Hydroxy-2-methyl-2-butenyl 4-diphosphate in the cyrosol. MECDPDH, no gene assigned.
- H+ [cyrosol] + PPi [cyrosol] -> H+ [extracellular] + PPi [extracellular]. phosphate ABC transporter permease protein, no gene assigned.
- H+ + ATP + CoA + fa4 -> PPi + AMP + fa4coa in the cyrosol. FACOAL150(anteiso) (EC 6.2.1.3), no gene assigned.
- fa4coa + 1-anteisopentadecanoyl-sn-glycerol 3-phosphate -> CoA + 1,2-dianteisopentadecanoyl-sn-glycerol 3-phosphate in the cyrosol. anteisopentadecanoyl-1-acylglycerol-3-phosphate O-acyltransferase (EC 2.3.1.51), no gene assigned.
- CTP + 1,2-dianteisopentadecanoyl-sn-glycerol 3-phosphate <-> PPi + CDP-1,2-dianteisopentadecanoylglycerol in the cyrosol. anteisopentadecanoyl-phosphatidate cytidylyltransferase (EC 2.7.7.41), no gene assigned.
- 24 UDP-N-acetylglucosamine + Palmitoyllipoteichoic acid (n=24), linked, unsubstituted <-> 24 UDP + Palmitoyllipoteichoic acid (n=24), linked, N-acetyl-D-glucosamine in the cyrosol. palmitoyl-lipoteichoic acid synthesis (n=24), linked, N-acetylglucosamine substituted (EC 2.7.8.-), no gene assigned.
- 1-hexadec-9-enoyl-sn-glycerol 3-phosphate + Hexadecenoyl-ACP -> ACP + 1,2-dihexadec-9-enoyl-sn-glycerol 3-phosphate in the cyrosol. 1-hexadec-7-enoyl-sn-glycerol 3-phosphate O-acyltransferase (n-C16:1) (EC 2.3.1.51), no gene assigned.
- CTP + 1,2-dihexadec-9-enoyl-sn-glycerol 3-phosphate <-> PPi + CDP-1,2-dihexadec-9-enoylglycerol in the cyrosol. CDP-diacylglycerol synthetase (n-C16:1) (EC 2.7.7.41), no gene assigned.
- H+ + AMP + Triphosphate <-> ADP + PPi in the cyrosol. adenylate kinase (Inorganic triphosphate) (EC 2.7.4.3), no gene assigned.
- H+ + H2CO3 <-> CO2 + H2O in the cyrosol. Carbonic acid hydro-lyase (EC 4.2.1.1), no gene assigned.
- ATP [cyrosol] + H2O [cyrosol] + Gly-Gln [extracellular] -> H+ [cyrosol] + ADP [cyrosol] + Phosphate [cyrosol] + Gly-Gln [cyrosol]. Dipeptide transport via ABC system (gly-gln) (EC 3.6.3.23), no gene assigned.
- H+ + NADP + Reducedferredoxin <-> NADPH + Oxidizedferredoxin in the cyrosol. Ferredoxin:NADP+ oxidoreductase (EC 1.18.1.2), no gene assigned.
- H+ [extracellular] + L-Isoleucine [extracellular] <-> H+ [cyrosol] + L-Isoleucine [cyrosol]. Branched chain amino acid:H+ symporter (Isoleucine), no gene assigned.
- 24 UDP-N-acetylglucosamine + Isotetradecanoyllipoteichoic acid (n=24), linked, unsubstituted <-> 24 UDP + Isotetradecanoyllipoteichoic acid (n=24), linked, N-acetyl-D-glucosamine in the cyrosol. isotetradecanoyl-lipoteichoic acid synthesis (n=24), linked, N-acetylglucosamine substituted (EC 2.7.8.-), no gene assigned.
- ATP [cyrosol] + H2O [cyrosol] + gly-asn-L [extracellular] -> H+ [cyrosol] + ADP [cyrosol] + Phosphate [cyrosol] + gly-asn-L [cyrosol]. Dipeptide transport via ABC system (gly-asn) (EC 3.A.1.5.-), no gene assigned.
- H+ + ATP + CoA + fa12 -> fa12coa + PPi + AMP in the cyrosol. FACOAL170(anteiso) (EC 6.2.1.3), no gene assigned.
- ATP [cyrosol] + H2O [cyrosol] + Cd2+ [cyrosol] -> H+ [cyrosol] + ADP [cyrosol] + Phosphate [cyrosol] + Cd2+ [extracellular]. cadmium transport out via ABC system (EC 3.6.3.3), no gene assigned.
- H+ [extracellular] + K+ [extracellular] + Cd2+ [cyrosol] <-> H+ [cyrosol] + K+ [cyrosol] + Cd2+ [extracellular]. cadminum transport out via antiport, no gene assigned.
- ATP [cyrosol] + H2O [cyrosol] + Amylotriose [extracellular] -> H+ [cyrosol] + ADP [cyrosol] + Phosphate [cyrosol] + Amylotriose [cyrosol]. Maltotriose transport via ABC system (EC 3.6.3.18), no gene assigned.
- Ubiquinone-8 + S-Dihydroorotate -> Ubiquinol-8 + Orotate in the cyrosol. dihydoorotic acid dehydrogenase (quinone8) (EC 1.3.3.1), no gene assigned.
- ATP [cyrosol] + H2O [cyrosol] + L-Methionine S-oxide [extracellular] -> H+ [cyrosol] + ADP [cyrosol] + Phosphate [cyrosol] + L-Methionine S-oxide [cyrosol]. L-methionine S-oxide transport via ABC system, no gene assigned.
- ATP [cyrosol] + H2O [cyrosol] + Hg2+ [cyrosol] -> H+ [cyrosol] + ADP [cyrosol] + Phosphate [cyrosol] + Hg2+ [extracellular]. Mercury (Hg+2) ABC transporter, no gene assigned.
- 24 UDP-N-acetylglucosamine + Isoheptadecanoyllipoteichoic acid (n=24), linked, unsubstituted <-> 24 UDP + Isoheptadecanoyllipoteichoic acid (n=24), linked, N-acetyl-D-glucosamine in the cyrosol. isoheptadecanoyl-lipoteichoic acid synthesis (n=24), linked, N-acetylglucosamine substituted (EC 2.7.8.-), no gene assigned.
- H2O + 2-tetradec-7-enoyl-sn-glycerol 3-phosphate -> H+ + Glycerol-3-phosphate + tetradecenoate in the cyrosol. Lysophospholipase L2 (2-acylglycerophosphotidate, n-C14:1) (EC 3.1.1.5), no gene assigned.
- H+ [extracellular] + Sulfate [extracellular] <-> H+ [cyrosol] + Sulfate [cyrosol]. sulfate transport in via proton symport (EC 2.A.53.-.-), encoded by unknown gene.
- ATP + NH3 + Undecaprenyl-diphospho-N-acetylmuramoyl-(N-acetylglucosamine)-L-alanyl-D-glutamyl-L-lysyl-D-alanyl-D-alanine -> H+ + ADP + Phosphate + Undecaprenyl-diphospho-N-acetylmuramoyl-(N-acetylglucosamine)-L-alanyl-D-glutaminyl-L-lysyl-D-alanyl-D-alanine in the cyrosol. Undecaprenyl-diphospho-N-acetylmuramoyl-(N-acetylglucosamine)- (EC 6.3.1.2), no gene assigned.
- ATP [cyrosol] + H2O [cyrosol] + L-alanylglycine [extracellular] -> H+ [cyrosol] + ADP [cyrosol] + Phosphate [cyrosol] + L-alanylglycine [cyrosol]. Dipeptide transport via ABC system (ala-gly) (EC 3.6.3.23), no gene assigned.
- H+ + Phosphate + Glycogen <-> Glucose-1-phosphate + glycogen(n-1) in the cyrosol. cpd00155 phosphorylase (EC 2.4.1.1), no gene assigned.
- H2O + NAD + Aminoacetaldehyde -> Glycine + 2 H+ + NADH in the cyrosol. aldehyde dehydrogenase (aminoacetaldehyde, NAD), no gene assigned.
- H+ [extracellular] + L-Tryptophan [extracellular] <-> H+ [cyrosol] + L-Tryptophan [cyrosol]. L-tryptophan transport in via proton symport (EC 2.A.3.1.-), no gene assigned.
- H+ [cyrosol] + Na+ [extracellular] <-> H+ [extracellular] + Na+ [cyrosol]. Proton sodium antiport, no gene assigned.
- ATP [cyrosol] + H2O [cyrosol] + Gly-Met [extracellular] -> H+ [cyrosol] + ADP [cyrosol] + Phosphate [cyrosol] + Gly-Met [cyrosol]. Dipeptide transport via ABC system (gly-met) (EC 3.6.3.23), no gene assigned.
- Tetradecenoyl-ACP + 1-tetradec-7-enoyl-sn-glycerol 3-phosphate -> ACP + 1,2-ditetradec-7-enoyl-sn-glycerol 3-phosphate in the cyrosol. 1-tetradec-7-enoyl-sn-glycerol 3-phosphate O-acyltransferase (n-C14:1) (EC 2.3.1.51), no gene assigned.
- CTP + 1,2-ditetradec-7-enoyl-sn-glycerol 3-phosphate <-> PPi + CDP-1,2-ditetradec-7-enoylglycerol in the cyrosol. CDP-diacylglycerol synthetase (n-C14:1) (EC 2.7.7.41), no gene assigned.
- 24 UDP-N-acetylglucosamine + Anteisopentadecanoyllipoteichoic acid (n=24), linked, unsubstituted <-> 24 UDP + Anteisopentadecanoyllipoteichoic acid (n=24), linked, N-acetyl-D-glucosamine in the cyrosol. anteisopentadecanoyl-lipoteichoic acid synthesis (n=24), linked, N-acetylglucosamine substituted (EC 2.7.8.-), no gene assigned.
- H2O + Glycerone-phosphate -> H+ + Phosphate + Glycerone in the cyrosol. Glycerone phosphate phosphohydrolase (alkaline optimum) (EC 3.1.3.1), no gene assigned.
- H+ + NADPH + 6-methyl-3-oxo-heptanoyl-ACP <-> NADP + 6-methyl-3-hydroxy-heptanoyl-ACP in the cyrosol. 6-methyl-3-oxo-heptanoyl-ACP:NADP+ oxidoreductase (EC 1.1.1.0), no gene assigned.
- ATP [cyrosol] + H2O [cyrosol] + Pb [cyrosol] -> H+ [cyrosol] + ADP [cyrosol] + Phosphate [cyrosol] + Pb [extracellular]. Lead (Pb+2) ABC transporter, no gene assigned.
- Co2+ [cyrosol] <-> Co2+ [extracellular]. cobalt transport in/out via permease (no H+), no gene assigned.
- H2O + 1-tetradec-7-enoyl-sn-glycerol 3-phosphate -> H+ + Glycerol-3-phosphate + tetradecenoate in the cyrosol. Lysophospholipase L1 (2-acylglycerophosphotidate, n-C14:1) (periplasm) (EC 3.1.1.5), no gene assigned.
- ATP [cyrosol] + H2O [cyrosol] + Maltose [extracellular] -> H+ [cyrosol] + ADP [cyrosol] + Phosphate [cyrosol] + Maltose [cyrosol]. Maltose-ABC transport (EC 3.6.3.18, 3.6.3.19, 3.A.1.1.-), no gene assigned.
- ATP [cyrosol] + H2O [cyrosol] + Gly-Phe [extracellular] -> ADP [cyrosol] + Phosphate [cyrosol] + Gly-Phe [cyrosol]. Gly-Phe ABC transporters (EC 3.A.1.5.-), no gene assigned.
- Urea [extracellular] <-> Urea [cyrosol]. Urea transport via facilitate diffusion, encoded by unknown gene.
- ATP [cyrosol] + H2O [cyrosol] + ala-L-Thr-L [extracellular] -> H+ [cyrosol] + ADP [cyrosol] + ala-L-Thr-L [cyrosol] + Phosphate [cyrosol]. Dipeptide transport via ABC system (ala-thr) (EC 3.A.1.5.-), no gene assigned.
- ATP [cyrosol] + H2O [cyrosol] + D-Methionine [extracellular] -> H+ [cyrosol] + ADP [cyrosol] + Phosphate [cyrosol] + D-Methionine [cyrosol]. D-Methionine-ABC transport (EC 7.4.2.j), no gene assigned.
- ATP [cyrosol] + H2O [cyrosol] + gly-pro-L [extracellular] -> H+ [cyrosol] + ADP [cyrosol] + Phosphate [cyrosol] + gly-pro-L [cyrosol]. Dipeptide transport via ABC system (gly-pro-L) (EC 3.A.1.5.-), no gene assigned.
- H2O + gly-pro-L -> Glycine + H+ + L-Proline in the cyrosol. aminopeptidase, no gene assigned.
- H2O + PPi -> 2 H+ + 2 Phosphate in the cyrosol. Pyrophosphate phosphohydrolase (EC 3.6.1.1), no gene assigned.
- 24 UDP-N-acetylglucosamine + Isopentadecanoyllipoteichoic acid (n=24), linked, unsubstituted <-> 24 UDP + Isopentadecanoyllipoteichoic acid (n=24), linked, N-acetyl-D-glucosamine in the cyrosol. isopentadecanoyl-lipoteichoic acid synthesis (n=24), linked, N-acetylglucosamine substituted (EC 2.7.8.-), no gene assigned.
- H+ [extracellular] + Riboflavin [extracellular] <-> H+ [cyrosol] + Riboflavin [cyrosol]. riboflavin transport in/out via proton symport, no gene assigned.
- ATP [cyrosol] + H2O [cyrosol] + fe3 [extracellular] -> H+ [cyrosol] + ADP [cyrosol] + Phosphate [cyrosol] + fe3 [cyrosol]. Fe3+-ABC transport (EC 3.6.3.30), encoded by unknown gene.
- H2O + 5-Hydroxyisourate -> CO2 + (R)-Allantoin in the cyrosol. rxn04132, encoded by unknown gene.
- H2O + 5-Hydroxyisourate -> CO2 + Allantoin in the cyrosol. rxn04133, encoded by unknown gene.
- H2O [cyrosol] -> H2O [extracellular]. H2Ot5, encoded by unknown gene.
- CO2 [extracellular] <-> CO2 [cyrosol]. CO2 transport via diffusion, encoded by unknown gene.
- O2 [extracellular] <-> O2 [cyrosol]. O2 transport via diffusion, encoded by unknown gene.
- H+ + L-2-Amino-acetoacetate -> CO2 + Aminoacetone in the cyrosol. L-2-amino-3-oxobutanoate decarboxylation (spontaneous), encoded by unknown gene.
- NH3 + H2O2 + Glycolaldehyde -> H2O + Aminoethanol + O2 in the cyrosol. Ethanolamine:oxygen oxidoreductase (deaminating) (EC 1.4.3.8), encoded by unknown gene.
- PPi + all trans Decaprenyl diphosphate -> Isopentenyldiphosphate + Solanesyl diphosphate in the cyrosol. (E)-nonaprenyl-diphosphate:isopentenyl-diphosphatenonaprenyltranstransferase (EC 2.5.1.-), encoded by unknown gene.
- Isopentenyldiphosphate + Farnesyldiphosphate -> PPi + trans,trans,cis-Geranylgeranyl diphosphate in the cyrosol. Farnesyl diphosphate:Isopentenyl diphosphate farnesyl transferase (EC 2.5.1.-), no gene assigned.
- PPi + Solanesyl diphosphate -> Farnesylfarnesylgeraniol + Isopentenyldiphosphate in the cyrosol. (E)-octaprenyl-diphosphate:isopentenyl-diphosphate (EC 2.5.1.11), encoded by unknown gene.
- H+ + 1-4-Dihydroxy-2-naphthoate + Farnesylfarnesylgeraniol -> CO2 + PPi + 2-Demethylmenaquinol 8 in the cyrosol. 1,4-dihydroxy-2-naphthoate octaprenyltransferase (EC 2.5.1.74), no gene assigned.
- Fumarate + 2-Demethylmenaquinol 8 <-> Succinate + 2-Demethylmenaquinone 8 in the cyrosol. fumarate reductase (EC 1.3.99.1), no gene assigned.
- Fumarate + Menaquinol 8 <-> Succinate + Menaquinone 8 in the cyrosol. fumarate reductase (EC 1.3.99.1), no gene assigned.
- Succinate + Ubiquinone-8 <-> Fumarate + Ubiquinol-8 in the cyrosol. succinate dehydrogenase (irreversible) (EC 1.3.5.1), no gene assigned.
- 3 Succinate + Protoporphyrin -> 3 Fumarate + ProtoporphyrinogenIX in the cyrosol. protoporphyrinogen oxidase (anaerobic) (EC 1.3.3.4), encoded by unknown gene.
- Menaquinone 8 + L-Lactate -> Menaquinol 8 + Pyruvate in the cyrosol. L-Lactate dehydrogenase (menaquinone) (EC 1.1.2.3), no gene assigned.
- Menaquinone 8 + S-Dihydroorotate -> Menaquinol 8 + Orotate in the cyrosol. dihydroorotic acid (menaquinone-8) (EC 1.3.3.1), no gene assigned.
- S-Adenosyl-L-methionine + 2-Demethylmenaquinone 8 -> H+ + Menaquinone 8 + S-Adenosyl-homocysteine in the cyrosol. S-adenosylmethione:2-demethylmenaquinone methyltransferase, encoded by unknown gene.
- H+ + 5-Methyltetrahydropteroyltri-L-glutamate + S-Adenosyl-homocysteine <-> Tetrahydropteroyltri-L-glutamate + S-Adenosyl-L-methionine in the cyrosol. Methyltransferase (EC 2.1.1.-), no gene assigned.
- S-Adenosyl-L-methionine + trans-Aconitate <-> S-Adenosyl-homocysteine + (E)-3-(Methoxycarbonyl)pent-2-enedioate in the cyrosol. S-adenosyl-L-methionine:(E)-prop-1-ene-1,2,3-tricarboxylate (EC 2.1.1.144), no gene assigned.
- S-Adenosyl-L-methionine + Putrescine -> CO2 + 5-Methylthioadenosine + Spermidine in the cyrosol. Spermidine synthase, encoded by unknown gene.
- H+ + L-Homoserine + 5-Methylthioadenosine -> H2O + S-Adenosyl-L-methionine in the cyrosol. S-Adenosyl-L-methionine hydrolase (EC 3.3.1.2), encoded by unknown gene.
- H+ + 2-Oxoglutarate + Isochorismate -> CO2 + Pyruvate + SHCHC in the cyrosol. isochorismate:2-oxoglutarate:cyclodienyltransferase(decarboxylating, (EC 2.5.1.64), encoded by unknown gene.
- H+ + 2 H2O + NADP + 2 Citrulline + 2 NO -> 2 L-Arginine + NADPH + 3 O2 in the cyrosol. L-Arginine,NADPH:oxygen oxidoreductase (nitric-oxide-forming) (EC 1.14.13.39), encoded by unknown gene.
- H+ + NADPH -> NADP + H2 in the cyrosol. hydrogen:NADP+ oxidoreductase (EC 1.12.1.2), encoded by unknown gene.
- O2 + 2-Octaprenyl-6-methoxyphenol -> H2O + 2-Octaprenyl-6-methoxy-1,4-benzoquinone in the cyrosol. 2-octaprenyl-6-methoxyphenol hydroxylase, encoded by unknown gene.
- CoA + NAD + 3MOP -> CO2 + NADH + 2-Methylbutyryl-CoA in the cyrosol. (S)-3-methyl-2-oxopentanoate:NAD+ 2-oxidoreductase (EC 1.2.1.25), encoded by unknown gene.
- H+ [extracellular] + L-Arginine [extracellular] -> H+ [cyrosol] + L-Arginine [cyrosol]. ARGt2, encoded by unknown gene.
- 3 H+ [extracellular] + L-Aspartate [extracellular] -> 3 H+ [cyrosol] + L-Aspartate [cyrosol]. L-asparate transport via proton symport (3 H), encoded by unknown gene.
- ddca [extracellular] -> ddca [cyrosol]. Fatty acid permease, encoded by unknown gene.
- H+ [extracellular] + L-Serine [extracellular] -> H+ [cyrosol] + L-Serine [cyrosol]. SERt2 (EC 2.A.42.-.-), encoded by unknown gene.
- H+ [extracellular] + L-Alanine [extracellular] -> H+ [cyrosol] + L-Alanine [cyrosol]. L-alanine transport in via proton symport, encoded by unknown gene.
- H+ [extracellular] + L-Histidine [extracellular] -> H+ [cyrosol] + L-Histidine [cyrosol]. HISt2, encoded by unknown gene.
- Succinylbenzoyl-CoA -> CoA + 1-4-Dihydroxy-2-naphthoate in the cyrosol. O-Succinylbenzoyl-CoA 1,4-dihydroxy-2-naphthoate-lyase (EC 4.1.3.36), encoded by unknown gene.
- ADP-L-glycero-D-manno-heptose + kdo2-lipid a -> ADP + heptosyl-kdo2-lipidA in the cyrosol. heptosyltransferase I (LPS core synthesis) (EC 2.4.-.-), encoded by unknown gene.
- ADP-L-glycero-D-manno-heptose + heptosyl-kdo2-lipidA -> ADP + heptosyl-heptosyl-kdo2-lipidA in the cyrosol. heptosyltransferase II (LPS core synthesis) (EC 2.-.-.-), encoded by unknown gene.
- ATP + heptosyl-heptosyl-kdo2-lipidA -> ADP + phospho-heptosyl-heptosyl-kdo2-lipidA in the cyrosol. LPS heptose kinase I (LPS core synthesis) (EC 2.7.-.-), encoded by unknown gene.
- ADP-L-glycero-D-manno-heptose + phospho-heptosyl-heptosyl-kdo2-lipidA -> ADP + heptosyl-phospho-heptosyl-heptosyl-kdo2-lipidA in the cyrosol. heptosyltransferase III (LPS core synthesis) (EC 2.4.1.-), encoded by unknown gene.
- ATP + heptosyl-phospho-heptosyl-heptosyl-kdo2-lipidA -> ADP + phospho-heptosyl-phospho-heptosyl-heptosyl-kdo2-lipidA in the cyrosol. LPS heptose kinase II (LPS core synthesis), encoded by unknown gene.
- CMP-KDO + phospho-heptosyl-phospho-heptosyl-heptosyl-kdo2-lipidA -> CMP + kdo-phospho-heptosyl-phospho-heptosyl-heptosyl-kdo2-lipidA in the cyrosol. 3-deoxy-D-manno-octulosonic acid transferase III (LPS core biosynthesis), encoded by unknown gene.
- dTDP-rhamnose + kdo-phospho-heptosyl-phospho-heptosyl-heptosyl-kdo2-lipidA -> dTDP + inner core oligosaccharide lipid A in the cyrosol. rhamnosyltransferase I (LPS core biosynthesis), encoded by unknown gene.
- UDP-glucose + inner core oligosaccharide lipid A -> UDP + glucosyl-inner core oligosaccharide lipid A in the cyrosol. glucosyltransferase I (LPS core synthesis) (EC 2.4.1.-), encoded by unknown gene.
- UDP-glucose + glucosyl-inner core oligosaccharide lipid A -> UDP + galactosyl-glucosyl-inner core oligosaccharide lipid A in the cyrosol. galactosyltransferase I (LPS core synthesis) (EC 2.4.1.-), encoded by unknown gene.
- UDP-glucose + galactosyl-glucosyl-inner core oligosaccharide lipid A -> UDP + glucosyl-galactosyl-glucosyl-inner core oligosaccharide lipid A in the cyrosol. glucosyltransferase II (LPS core synthesis) (EC 2.4.1.-), encoded by unknown gene.
- UDP-glucose + glucosyl-galactosyl-glucosyl-inner core oligosaccharide lipid A -> UDP + glucosyl-glucosyl-galactosyl-glucosyl-inner core oligosaccharide lipid A in the cyrosol. glucosyltransferase III (LPS core synthesis) (EC 2.4.1.-), encoded by unknown gene.
- ADP-L-glycero-D-manno-heptose + glucosyl-glucosyl-galactosyl-glucosyl-inner core oligosaccharide lipid A -> ADP + core oligosaccharide lipid A in the cyrosol. heptosyltransferase IV (LPS core synthesis) (EC 2.4.1.56), encoded by unknown gene.
- CoA + NAD + 4MOP -> CO2 + NADH + Isovaleryl-CoA in the cyrosol. 4-Methyl-2-oxopentanoate:NAD+ oxidoreductase (EC 1.2.1.25), encoded by unknown gene.
- H+ [cyrosol] + Ca2+ [extracellular] -> H+ [extracellular] + Ca2+ [cyrosol]. calcium transport in/out via proton antiporter (EC 2.A.19.-.-), encoded by unknown gene.
- H+ [extracellular] + L-Lysine [extracellular] -> H+ [cyrosol] + L-Lysine [cyrosol]. L-lysine reversible transport via proton symport, encoded by unknown gene.
- H2O + NAD + AIR -> 4 H+ + 2 Formate + NADH + 4-Amino-5-phosphomethyl-2-methylpyrimidine in the cyrosol. 4-amino-2-methyl-5-phosphomethylpyrimidine synthetase, encoded by unknown gene.
- H+ [extracellular] + ocdca [extracellular] -> H+ [cyrosol] + ocdca [cyrosol]. Octadecanoate transport via proton symport, encoded by unknown gene.
- D-Ribulose5-phosphate -> D-Arabinose5-phosphate in the cyrosol. D-Arabinose-5-phosphate ketol-isomerase (EC 5.3.1.13), encoded by unknown gene.
- ADP + D-Arabinose5-phosphate -> ATP + D-Arabinose in the cyrosol. ATP:D-arabinose 5-phosphotransferase (EC 2.7.1.54), encoded by unknown gene.
- H+ [extracellular] + Myristic acid [extracellular] -> H+ [cyrosol] + Myristic acid [cyrosol]. Tetradecanoate transport via proton symport, encoded by unknown gene.
- H+ [extracellular] + L-Threonine [extracellular] -> L-Threonine [cyrosol] + H+ [cyrosol]. THRt2, encoded by unknown gene.
- L-Proline [extracellular] -> L-Proline [cyrosol]. EX_pro_L_e, encoded by unknown gene.
- H2S + 2 O2 -> 2 H+ + Sulfate in the cyrosol. Hydrogen sulfide oxidation, encoded by unknown gene.
- H2O + NAD + N2 -> NADH + Nitrous oxide in the cyrosol. Nitrogen:(NAD) oxidoreductase (N2O-forming) (EC 1.7.99.6), encoded by unknown gene.
- Mg [cyrosol] <-> Mg [extracellular]. magnesium transport in/out via permease (no H+) (EC 1.A.35.-.-), no gene assigned.
- ATP [cyrosol] + H2O [cyrosol] + Mg [extracellular] -> H+ [cyrosol] + ADP [cyrosol] + Phosphate [cyrosol] + Mg [cyrosol]. magnesium transport via ABC system (EC 3.6.3.2), encoded by unknown gene.
- H+ [extracellular] + K+ [extracellular] + Zn2+ [cyrosol] <-> H+ [cyrosol] + K+ [cyrosol] + Zn2+ [extracellular]. ZN2t4, no gene assigned.
- ATP [cyrosol] + H2O [cyrosol] + Zn2+ [extracellular] -> H+ [cyrosol] + ADP [cyrosol] + Phosphate [cyrosol] + Zn2+ [cyrosol]. Zinc-ABC transport (EC 3.A.1.15.-, 7.2.2.s), no gene assigned.
- trdrd + H2O2 -> 2 H2O + trdox in the cyrosol. hydrogen peroxide reductase (thioredoxin) (EC 1.11.1.-), no gene assigned.
- H2O + trdox + Peptide-L-methionine <-> trdrd + Peptide-L-methionine (R)-S-oxide in the cyrosol. peptide-methionine:thioredoxin-disulfide S-oxidoreductase (EC 1.8.4.12), no gene assigned.
- ATP [cyrosol] + H2O [cyrosol] + Cu2+ [extracellular] -> H+ [cyrosol] + ADP [cyrosol] + Phosphate [cyrosol] + Cu2+ [cyrosol]. Copper transport via ABC system, no gene assigned.
- ATP [cyrosol] + H2O [cyrosol] + Cu2+ [cyrosol] <-> H+ [cyrosol] + ADP [cyrosol] + Phosphate [cyrosol] + Cu2+ [extracellular]. Copper export via ATPase (EC 3.6.3.4), no gene assigned.